AGORA2 Mycobacterium abscessus 4S 0303: Inositol phosphate metabolism
Organism: Mycobacterium abscessus 4S 0303
4 reactions and 2 genes.
Reactions are grouped by the subsystem they have in other AGORA2 strains.

1. Myo-inositol-1-phosphate isomerase (MI1PI), EC 5.5.1.4
   1D-myo-inositol 1-phosphate(2-) ⇌ D-Glucose 6-phosphate  (cytoplasm)
   Genes: HJ81_RS00580

2. Myo-Inositol 1-Phosphatase (MI1PP), EC 3.1.3.25
   H2O + 1D-myo-inositol 1-phosphate(2-) → myo-inositol + phosphate  (cytoplasm)
   Genes: HJ81_RS09960

3. Myo-Inositol 3-Phosphatase (MI3PP), EC 3.1.3.25
   H2O + 1D-myo-inositol 3-phosphate(2-) → myo-inositol + phosphate  (cytoplasm)
   Genes: HJ81_RS09960

4. Myo-Inositol 4-Phosphatase (MI4PP), EC 3.1.3.25
   H2O + 1D-myo-inositol 4-phosphate(2-) → myo-inositol + phosphate  (cytoplasm)
   Genes: HJ81_RS09960